A KEGG organism pathway
Organism: Clostridium perfringens 13 (Prokaryotes > Bacteria > Clostridia > Clostridium) (part 1 of 2)
Derived from the reference map by orthology, which does not show that the pathway is active here.

Reaction sequence 1
Step 1: D-Glucose 1-phosphate <=> dTDP-glucose. dTTP + D-Glucose 1-phosphate <=> Diphosphate + dTDP-glucose (R02328, EC 2.7.7.24). Catalysed by glucose-1-phosphate thymidylyltransferase: CPE0616.
Step 2: dTDP-glucose <=> dTDP-4-oxo-6-deoxy-D-glucose. dTDP-glucose <=> dTDP-4-oxo-6-deoxy-D-glucose + H2O (R06513, EC 4.2.1.46). Catalysed by dTDP-glucose 4,6-dehydratase: CPE0619.
Step 3: dTDP-4-oxo-6-deoxy-D-glucose <=> dTDP-4-dehydro-beta-L-rhamnose (R06514, EC 5.1.3.13). Catalysed by dTDP-4-dehydrorhamnose 3,5-epimerase: CPE0617.
Step 4: dTDP-4-dehydro-beta-L-rhamnose <=> dTDP-L-rhamnose. dTDP-L-rhamnose + NADP+ <=> dTDP-4-dehydro-beta-L-rhamnose + NADPH + H+ (R02777, EC 1.1.1.133). Catalysed by dTDP-4-dehydrorhamnose reductase: CPE0618.

Reaction sequence 2
Step 1: L-Serine <=> O-Acetyl-L-serine. L-Serine + Acetyl-CoA <=> O-Acetyl-L-serine + CoA (R00586, EC 2.3.1.30). Catalysed by serine O-acetyltransferase: CPE1321.
Step 2: O-Acetyl-L-serine + Hydrogen sulfide <=> L-Cysteine. O-Acetyl-L-serine + Hydrogen sulfide <=> L-Cysteine + Acetate (R00897, EC 2.5.1.47). Catalysed by cysteine synthase: CPE0177, CPE1322.

Reaction sequence 3 (genes listed for only part of it)
Step 1: GTP <=> 2,5-Diamino-6-(5-phospho-D-ribosylamino)pyrimidin-4(3H)-one. GTP + 4 H2O <=> Formate + 2,5-Diamino-6-(5-phospho-D-ribosylamino)pyrimidin-4(3H)-one + 2 Orthophosphate (R00425, EC 3.5.4.25). Catalysed by 3,4-dihydroxy 2-butanone 4-phosphate synthase / GTP cyclohydrolase II: CPE0568.
Step 2: 2,5-Diamino-6-(5-phospho-D-ribosylamino)pyrimidin-4(3H)-one <=> 5-Amino-6-(5'-phosphoribosylamino)uracil. 2,5-Diamino-6-(5-phospho-D-ribosylamino)pyrimidin-4(3H)-one + H2O <=> 5-Amino-6-(5'-phosphoribosylamino)uracil + Ammonia (R03459, EC 3.5.4.26). Catalysed by diaminohydroxyphosphoribosylaminopyrimidine deaminase / 5-amino-6-(5-phosphoribosylamino)uracil reductase: CPE0566.
Step 3: 5-Amino-6-(5'-phosphoribosylamino)uracil <=> 5-Amino-6-(5'-phospho-D-ribitylamino)uracil. 5-Amino-6-(5'-phospho-D-ribitylamino)uracil + NADP+ <=> 5-Amino-6-(5'-phosphoribosylamino)uracil + NADPH + H+ (R03458, EC 1.1.1.193). Catalysed by diaminohydroxyphosphoribosylaminopyrimidine deaminase / 5-amino-6-(5-phosphoribosylamino)uracil reductase: CPE0566.
Step 4: 5-Amino-6-(5'-phospho-D-ribitylamino)uracil <=> 5-Amino-6-(1-D-ribitylamino)uracil. Reaction R07280. No gene is listed for this step.
Step 5: New starting compound: D-Ribulose 5-phosphate <=> L-3,4-Dihydroxybutan-2-one 4-phosphate. D-Ribulose 5-phosphate <=> L-3,4-Dihydroxybutan-2-one 4-phosphate + Formate (R07281, EC 4.1.99.12). Catalysed by 3,4-dihydroxy 2-butanone 4-phosphate synthase / GTP cyclohydrolase II: CPE0568.
Step 6: 5-Amino-6-(1-D-ribitylamino)uracil + L-3,4-Dihydroxybutan-2-one 4-phosphate <=> 6,7-Dimethyl-8-(D-ribityl)lumazine. 5-Amino-6-(1-D-ribitylamino)uracil + L-3,4-Dihydroxybutan-2-one 4-phosphate <=> 6,7-Dimethyl-8-(D-ribityl)lumazine + 2 H2O + Orthophosphate (R04457, EC 2.5.1.78). Catalysed by 6,7-dimethyl-8-ribityllumazine synthase: CPE0569.
Step 7: 6,7-Dimethyl-8-(D-ribityl)lumazine <=> Riboflavin. 2 6,7-Dimethyl-8-(D-ribityl)lumazine <=> Riboflavin + 5-Amino-6-(1-D-ribitylamino)uracil (R00066, EC 2.5.1.9). Catalysed by riboflavin synthase: CPE0567.
Step 8: Riboflavin <=> FMN. ATP + Riboflavin <=> ADP + FMN (R00549, EC 2.7.1.26). Catalysed by riboflavin kinase / FMN adenylyltransferase: CPE1682.
Step 9: FMN <=> FAD. ATP + FMN <=> Diphosphate + FAD (R00161, EC 2.7.7.2). Catalysed by riboflavin kinase / FMN adenylyltransferase: CPE1682.

Reaction sequence 4 (genes listed for only part of it)
Step 1: D-Glyceraldehyde 3-phosphate + Pyruvate <=> 1-Deoxy-D-xylulose 5-phosphate. Pyruvate + D-Glyceraldehyde 3-phosphate <=> 1-Deoxy-D-xylulose 5-phosphate + CO2 (R05636, EC 2.2.1.7). Catalysed by 1-deoxy-D-xylulose-5-phosphate synthase: CPE1819.
Step 2: 1-Deoxy-D-xylulose 5-phosphate <=> 2-C-Methyl-D-erythritol 4-phosphate. 2-C-Methyl-D-erythritol 4-phosphate + NADP+ <=> 1-Deoxy-D-xylulose 5-phosphate + NADPH + H+ (R05688, EC 1.1.1.267). Catalysed by 1-deoxy-D-xylulose-5-phosphate reductoisomerase: CPE1694.
Step 3: 2-C-Methyl-D-erythritol 4-phosphate <=> 4-(Cytidine 5'-diphospho)-2-C-methyl-D-erythritol. 2-C-Methyl-D-erythritol 4-phosphate + CTP <=> 4-(Cytidine 5'-diphospho)-2-C-methyl-D-erythritol + Diphosphate (R05633, EC 2.7.7.60). Catalysed by 2-C-methyl-D-erythritol 4-phosphate cytidylyltransferase: CPE2429.
Step 4: 4-(Cytidine 5'-diphospho)-2-C-methyl-D-erythritol <=> 2-Phospho-4-(cytidine 5'-diphospho)-2-C-methyl-D-erythritol. 4-(Cytidine 5'-diphospho)-2-C-methyl-D-erythritol + ATP <=> 2-Phospho-4-(cytidine 5'-diphospho)-2-C-methyl-D-erythritol + ADP (R05634, EC 2.7.1.148). Catalysed by 4-diphosphocytidyl-2-C-methyl-D-erythritol kinase: CPE2212.
Step 5: 2-Phospho-4-(cytidine 5'-diphospho)-2-C-methyl-D-erythritol <=> 2-C-Methyl-D-erythritol 2,4-cyclodiphosphate. 2-Phospho-4-(cytidine 5'-diphospho)-2-C-methyl-D-erythritol <=> 2-C-Methyl-D-erythritol 2,4-cyclodiphosphate + CMP (R05637, EC 4.6.1.12). Catalysed by 2-C-methyl-D-erythritol 2,4-cyclodiphosphate synthase: CPE2316.
Step 6: 2-C-Methyl-D-erythritol 2,4-cyclodiphosphate <=> 1-Hydroxy-2-methyl-2-butenyl 4-diphosphate. 2-C-Methyl-D-erythritol 2,4-cyclodiphosphate + 2 Reduced ferredoxin <=> 1-Hydroxy-2-methyl-2-butenyl 4-diphosphate + H2O + 2 Oxidized ferredoxin (R08689, EC 1.17.7.1). Catalysed by (E)-4-hydroxy-3-methylbut-2-enyl-diphosphate synthase: CPE1692. Alternatively: 1-Hydroxy-2-methyl-2-butenyl 4-diphosphate + H2O + Oxidized flavodoxin <=> 2-C-Methyl-D-erythritol 2,4-cyclodiphosphate + Reduced flavodoxin (R10859, EC 1.17.7.3). Catalysed by (E)-4-hydroxy-3-methylbut-2-enyl-diphosphate synthase: CPE1692.
Step 7: 1-Hydroxy-2-methyl-2-butenyl 4-diphosphate <=> Isopentenyl diphosphate. 1-Hydroxy-2-methyl-2-butenyl 4-diphosphate + 2 Reduced ferredoxin + 2 H+ <=> Isopentenyl diphosphate + 2 Oxidized ferredoxin + H2O (R05884, EC 1.17.7.4). Catalysed by 4-hydroxy-3-methylbut-2-en-1-yl diphosphate reductase: CPE1085.
Step 8: Isopentenyl diphosphate <=> Dimethylallyl diphosphate. Reaction R01123. No gene is listed for this step.

Reaction sequence 5 (genes listed for only part of it)
Step 1: L-Aspartate <=> 4-Phospho-L-aspartate. ATP + L-Aspartate <=> ADP + 4-Phospho-L-aspartate (R00480, EC 2.7.2.4). Catalysed by aspartate kinase: CPE1678.
Step 2: 4-Phospho-L-aspartate <=> L-Aspartate 4-semialdehyde. L-Aspartate 4-semialdehyde + Orthophosphate + NADP+ <=> 4-Phospho-L-aspartate + NADPH + H+ (R02291, EC 1.2.1.11). Catalysed by aspartate-semialdehyde dehydrogenase: CPE1904.
Step 3: L-Aspartate 4-semialdehyde <=> (2S,4S)-4-Hydroxy-2,3,4,5-tetrahydrodipicolinate. L-Aspartate 4-semialdehyde + Pyruvate <=> (2S,4S)-4-Hydroxy-2,3,4,5-tetrahydrodipicolinate + H2O (R10147, EC 4.3.3.7). Catalysed by 4-hydroxy-tetrahydrodipicolinate synthase: CPE1905.
Step 4: (2S,4S)-4-Hydroxy-2,3,4,5-tetrahydrodipicolinate <=> 2,3,4,5-Tetrahydrodipicolinate. 2,3,4,5-Tetrahydrodipicolinate + NAD+ + H2O <=> (2S,4S)-4-Hydroxy-2,3,4,5-tetrahydrodipicolinate + NADH + H+ (R04198, EC 1.17.1.8). Catalysed by 4-hydroxy-tetrahydrodipicolinate reductase: CPE1906. Alternatively: 2,3,4,5-Tetrahydrodipicolinate + NADP+ + H2O <=> (2S,4S)-4-Hydroxy-2,3,4,5-tetrahydrodipicolinate + NADPH + H+ (R04199, EC 1.17.1.8). Catalysed by 4-hydroxy-tetrahydrodipicolinate reductase: CPE1906.
Step 5: 2,3,4,5-Tetrahydrodipicolinate <=> LL-2,6-Diaminoheptanedioate. Reaction R07613. No gene is listed for this step.
Step 6: LL-2,6-Diaminoheptanedioate <=> meso-2,6-Diaminoheptanedioate (R02735, EC 5.1.1.7). Catalysed by diaminopimelate epimerase: CPE1846.
Step 7: meso-2,6-Diaminoheptanedioate <=> L-Lysine. meso-2,6-Diaminoheptanedioate <=> L-Lysine + CO2 (R00451, EC 4.1.1.20). Catalysed by diaminopimelate decarboxylase: CPE0595.

Reaction sequence 6 (genes listed for only part of it)
Step 1: L-Glutamyl-tRNA(Glu) <=> (S)-4-Amino-5-oxopentanoate. L-Glutamyl-tRNA(Glu) + NADPH + H+ <=> (S)-4-Amino-5-oxopentanoate + tRNA(Glu) + NADP+ (R04109, EC 1.2.1.70). Catalysed by glutamyl-tRNA reductase: CPE1437.
Step 2: (S)-4-Amino-5-oxopentanoate <=> 5-Aminolevulinate. 5-Aminolevulinate <=> (S)-4-Amino-5-oxopentanoate (R02272, EC 5.4.3.8). Catalysed by glutamate-1-semialdehyde 2,1-aminomutase: CPE1432.
Step 3: 5-Aminolevulinate <=> Porphobilinogen. 2 5-Aminolevulinate <=> Porphobilinogen + 2 H2O (R00036, EC 4.2.1.24). Catalysed by porphobilinogen synthase: CPE1433.
Step 4: Porphobilinogen <=> Hydroxymethylbilane. 4 Porphobilinogen + H2O <=> Hydroxymethylbilane + 4 Ammonia (R00084, EC 2.5.1.61). Catalysed by hydroxymethylbilane synthase: CPE1435.
Step 5: Hydroxymethylbilane <=> Uroporphyrinogen III. Hydroxymethylbilane <=> Uroporphyrinogen III + H2O (R03165, EC 4.2.1.75). Catalysed by uroporphyrinogen III methyltransferase / synthase: CPE1434.
Step 6: Uroporphyrinogen III <=> Precorrin 2. 2 S-Adenosyl-L-methionine + Uroporphyrinogen III <=> 2 S-Adenosyl-L-homocysteine + Precorrin 2 (R03194, EC 2.1.1.107). Catalysed by uroporphyrinogen III methyltransferase / synthase: CPE1434.
Step 7: Precorrin 2 <=> Sirohydrochlorin. Precorrin 2 + NAD+ <=> Sirohydrochlorin + NADH + H+ (R03947, EC 1.3.1.76). Catalysed by precorrin-2 dehydrogenase: CPE1436.
Step 8: Sirohydrochlorin <=> Siroheme. Reaction R02864. No gene is listed for this step.

Reaction sequence 7 (genes listed for only part of it)
Step 1: Phosphoenolpyruvate + D-Erythrose 4-phosphate <=> 2-Dehydro-3-deoxy-D-arabino-heptonate 7-phosphate. Phosphoenolpyruvate + D-Erythrose 4-phosphate + H2O <=> 2-Dehydro-3-deoxy-D-arabino-heptonate 7-phosphate + Orthophosphate (R01826, EC 2.5.1.54). Catalysed by 3-deoxy-7-phosphoheptulonate synthase: CPE0694.
Step 2: 2-Dehydro-3-deoxy-D-arabino-heptonate 7-phosphate <=> 3-Dehydroquinate. 2-Dehydro-3-deoxy-D-arabino-heptonate 7-phosphate <=> 3-Dehydroquinate + Orthophosphate (R03083, EC 4.2.3.4). Catalysed by 3-dehydroquinate synthase: CPE0695.
Step 3: 3-Dehydroquinate <=> 3-Dehydroshikimate. 3-Dehydroquinate <=> 3-Dehydroshikimate + H2O (R03084, EC 4.2.1.10). Catalysed by 3-dehydroquinate dehydratase II: CPE0702.
Step 4: 3-Dehydroshikimate <=> Shikimate. Reaction R02413. No gene is listed for this step.
Step 5: Shikimate <=> Shikimate 3-phosphate. ATP + Shikimate <=> ADP + Shikimate 3-phosphate (R02412, EC 2.7.1.71). Catalysed by shikimate kinase: CPE0701.
Step 6: Shikimate 3-phosphate <=> 5-O-(1-Carboxyvinyl)-3-phosphoshikimate. Phosphoenolpyruvate + Shikimate 3-phosphate <=> Orthophosphate + 5-O-(1-Carboxyvinyl)-3-phosphoshikimate (R03460, EC 2.5.1.19). Catalysed by 3-phosphoshikimate 1-carboxyvinyltransferase: CPE0696.
Step 7: 5-O-(1-Carboxyvinyl)-3-phosphoshikimate <=> Chorismate. 5-O-(1-Carboxyvinyl)-3-phosphoshikimate <=> Chorismate + Orthophosphate (R01714, EC 4.2.3.5). Catalysed by chorismate synthase: CPE0697.

Reaction sequence 8 (genes listed for only part of it)
Step 1: Ammonia <=> L-Glutamine. ATP + L-Glutamate + Ammonia <=> ADP + Orthophosphate + L-Glutamine (R00253, EC 6.3.1.2). Catalysed by glutamine synthetase: CPE2569.
Step 2: L-Glutamine <=> Carbamoyl phosphate. 2 ATP + L-Glutamine + HCO3- + H2O <=> 2 ADP + Orthophosphate + L-Glutamate + Carbamoyl phosphate (R00575, EC 6.3.5.5). Catalysed by carbamoyl-phosphate synthase large subunit: CPE2572; carbamoyl-phosphate synthase small subunit: CPE2573.
Step 3: Carbamoyl phosphate <=> L-Citrulline. Carbamoyl phosphate + L-Ornithine <=> Orthophosphate + L-Citrulline (R01398, EC 2.1.3.3). Catalysed by ornithine carbamoyltransferase: CPE0169.
Step 4: L-Citrulline <=> N-(L-Arginino)succinate. ATP + L-Citrulline + L-Aspartate <=> AMP + Diphosphate + N-(L-Arginino)succinate (R01954, EC 6.3.4.5). Catalysed by argininosuccinate synthase: CPE0691.
Step 5: N-(L-Arginino)succinate <=> L-Arginine. N-(L-Arginino)succinate <=> Fumarate + L-Arginine (R01086, EC 4.3.2.1). Catalysed by argininosuccinate lyase: CPE0690.
Step 6: L-Arginine <=> CO2 + Ammonia. Reaction R13308. No gene is listed for this step.

Reaction sequence 9
Step 1: Dimethylallyl diphosphate + Isopentenyl diphosphate <=> Geranyl diphosphate. Dimethylallyl diphosphate + Isopentenyl diphosphate <=> Diphosphate + Geranyl diphosphate (R01658, EC 2.5.1.1). Catalysed by geranylgeranyl diphosphate synthase, type II: CPE1820.
Step 2: Geranyl diphosphate + Isopentenyl diphosphate <=> trans,trans-Farnesyl diphosphate. Geranyl diphosphate + Isopentenyl diphosphate <=> Diphosphate + trans,trans-Farnesyl diphosphate (R02003, EC 2.5.1.10). Catalysed by geranylgeranyl diphosphate synthase, type II: CPE1820.
Step 3: trans,trans-Farnesyl diphosphate + Isopentenyl diphosphate <=> Geranylgeranyl diphosphate. trans,trans-Farnesyl diphosphate + Isopentenyl diphosphate <=> Diphosphate + Geranylgeranyl diphosphate (R02061, EC 2.5.1.29). Catalysed by geranylgeranyl diphosphate synthase, type II: CPE1820.

Reaction sequence 10 (genes listed for only part of it)
Step 1: D-Glucose 1-phosphate <=> ADP-glucose. ATP + D-Glucose 1-phosphate <=> Diphosphate + ADP-glucose (R00948, EC 2.7.7.27). Catalysed by glucose-1-phosphate adenylyltransferase: CPE0068, CPE0069.
Step 2: ADP-glucose <=> Amylose. ADP-glucose + Amylose <=> ADP + Amylose (R02421, EC 2.4.1.21). Catalysed by starch synthase: CPE0064.
Step 3: Amylose <=> Starch (R02110, EC 2.4.1.18). Catalysed by 1,4-alpha-glucan branching enzyme: CPE0063, CPE1588.
Step 4: Starch <=> Maltodextrin. Reaction R11261. No gene is listed for this step.
Step 5: Maltodextrin <=> 1-alpha-D-[(1->4)-alpha-D-Glucosyl](n-1)-alpha-D-glucopyranoside. Reaction R01824. No gene is listed for this step.
Step 6: 1-alpha-D-[(1->4)-alpha-D-Glucosyl](n-1)-alpha-D-glucopyranoside <=> alpha,alpha-Trehalose. Reaction R11256. No gene is listed for this step.

Further reactions
Acetyl-CoA <=> Acetoacetyl-CoA. 2 Acetyl-CoA <=> CoA + Acetoacetyl-CoA (R00238, EC 2.3.1.9). Catalysed by acetyl-CoA C-acetyltransferase: CPE2195.
3-Methyl-2-oxobutanoic acid <=> L-Valine. L-Valine + 2-Oxoglutarate <=> 3-Methyl-2-oxobutanoic acid + L-Glutamate (R01214, EC 2.6.1.42). Catalysed by branched-chain amino acid aminotransferase: CPE1520.
(S)-3-Methyl-2-oxopentanoic acid <=> L-Isoleucine. L-Isoleucine + 2-Oxoglutarate <=> (S)-3-Methyl-2-oxopentanoic acid + L-Glutamate (R02199, EC 2.6.1.42). Catalysed by branched-chain amino acid aminotransferase: CPE1520.
L-Histidinol phosphate <=> L-Histidinol. L-Histidinol phosphate + H2O <=> L-Histidinol + Orthophosphate (R03013, EC 3.1.3.15). Catalysed by histidinol-phosphatase (PHP family): CPE0972, CPE1056, CPE1883.
L-Glutamate <=> L-Glutamyl-tRNA(Glu). tRNA(Glu) + L-Glutamate + ATP <=> L-Glutamyl-tRNA(Glu) + Diphosphate + AMP (R05578, EC 6.1.1.17). Catalysed by glutamyl-tRNA synthetase: CPE0998.
Glycine <=> L-Serine. 5,10-Methylenetetrahydrofolate + Glycine + H2O <=> Tetrahydrofolate + L-Serine (R00945, EC 2.1.2.1). Catalysed by glycine hydroxymethyltransferase: CPE1929.
D-Fructose 6-phosphate <=> D-Mannose 6-phosphate. D-Mannose 6-phosphate <=> D-Fructose 6-phosphate (R00772, EC 5.3.1.8). Catalysed by mannose-6-phosphate isomerase: CPE1187.
D-Mannose 1-phosphate <=> GDP-mannose. GTP + D-Mannose 1-phosphate <=> Diphosphate + GDP-mannose (R00885, EC 2.7.7.13). Catalysed by mannose-1-phosphate guanylyltransferase: CPE0495, CPE2308.
Anthraniloyl-CoA <=> 2-Methylquinolin-4-ol. Anthraniloyl-CoA + 2 Malonyl-CoA <=> 2-Methylquinolin-4-ol + 3 CO2 + 3 CoA (R12049, EC 2.3.1.-). Catalysed by acyl carrier protein: CPE1719.
L-Methionine <=> S-Adenosyl-L-methionine. Orthophosphate + Diphosphate + S-Adenosyl-L-methionine <=> ATP + L-Methionine + H2O (R00177, EC 2.5.1.6). Catalysed by S-adenosylmethionine synthetase: CPE2177.
2-Dehydropantoate <=> (R)-Pantoate. (R)-Pantoate + NADP+ <=> 2-Dehydropantoate + NADPH + H+ (R02472, EC 1.1.1.169). Catalysed by 2-dehydropantoate 2-reductase: CPE0786.
L-Aspartate <=> beta-Alanine. L-Aspartate <=> beta-Alanine + CO2 (R00489, EC 4.1.1.15). Catalysed by glutamate decarboxylase: CPE2058.
Chorismate <=> Prephenate (R01715, EC 5.4.99.5). Catalysed by chorismate mutase: CPE0698; chorismate mutase: CPE1414.
Phenylpyruvate <=> L-Phenylalanine. L-Phenylalanine + 2-Oxoglutarate <=> Phenylpyruvate + L-Glutamate (R00694, EC 2.6.1.1). Catalysed by aspartate aminotransferase: CPE1670.
L-Glutamate + L-Cysteine => gamma-L-Glutamyl-L-cysteine. ATP + L-Glutamate + L-Cysteine <=> ADP + Orthophosphate + gamma-L-Glutamyl-L-cysteine (R00894, EC 6.3.2.2). Catalysed by glutamate---cysteine ligase: CPE1573.
trans,trans-Farnesyl diphosphate <=> di-trans,poly-cis-Undecaprenyl diphosphate. trans,trans-Farnesyl diphosphate + 8 Isopentenyl diphosphate <=> di-trans,poly-cis-Undecaprenyl diphosphate + 8 Diphosphate (R06447, EC 2.5.1.31). Catalysed by undecaprenyl diphosphate synthase: CPE1558, CPE1696.
Acyl-carrier protein + Malonyl-CoA <=> Malonyl-[acyl-carrier protein]. Malonyl-CoA + Acyl-carrier protein <=> CoA + Malonyl-[acyl-carrier protein] (R01626, EC 2.3.1.39). Catalysed by [acyl-carrier-protein] S-malonyltransferase: CPE1069.
Acetyl-CoA <=> Malonyl-CoA. ATP + Acetyl-CoA + HCO3- <=> ADP + Orthophosphate + Malonyl-CoA (R00742, EC 6.4.1.2). Catalysed by acetyl-CoA carboxylase, biotin carboxylase subunit: CPE1074; acetyl-CoA carboxylase carboxyl transferase subunit alpha: CPE1076; acetyl-CoA carboxylase carboxyl transferase subunit beta: CPE1075; acetyl-CoA carboxylase biotin carboxyl carrier protein: CPE1072.
Acetaldehyde <=> Acetate. Acetaldehyde + NAD+ + H2O <=> Acetate + NADH + H+ (R00710, EC 1.2.1.3). Catalysed by aldehyde dehydrogenase (NAD+): CPE2310.
Malonyl-CoA <=> Dodecanoyl-[acyl-carrier protein]. Malonyl-CoA + Acetyl-CoA <=> Dodecanoyl-[acyl-carrier protein] (R11671). Catalysed by 3-oxoacyl-[acyl-carrier protein] reductase: CPE1070, CPE1927; [acyl-carrier-protein] S-malonyltransferase: CPE1069.
L-Aspartate <=> Oxaloacetate. L-Aspartate + 2-Oxoglutarate <=> Oxaloacetate + L-Glutamate (R00355, EC 2.6.1.1). Catalysed by aspartate aminotransferase: CPE1670.
Pyruvate <=> Phosphoenolpyruvate. ATP + Pyruvate <=> ADP + Phosphoenolpyruvate (R00200, EC 2.7.1.40). Catalysed by pyruvate kinase: CPE0362, CPE1025, CPE2149.
Pyruvate <=> Acetyl-CoA. 2 Reduced ferredoxin + Acetyl-CoA + CO2 + 2 H+ <=> 2 Oxidized ferredoxin + Pyruvate + CoA (R01196, EC 1.2.7.1). Catalysed by pyruvate-ferredoxin/flavodoxin oxidoreductase: CPE2061.
(S)-4-Hydroxymandelate <=> 4-Hydroxyphenylglyoxylate. (S)-4-Hydroxymandelate + Oxygen <=> 4-Hydroxyphenylglyoxylate + Hydrogen peroxide (R06633, EC 1.1.3.46). Catalysed by 4-hydroxymandelate oxidase: CPE1878.
L-Tyrosine <=> 3-(4-Hydroxyphenyl)pyruvate. L-Tyrosine + 2-Oxoglutarate <=> 3-(4-Hydroxyphenyl)pyruvate + L-Glutamate (R00734, EC 2.6.1.1). Catalysed by aspartate aminotransferase: CPE1670.
Dimethylallyl diphosphate <=> tRNA containing 6-isopentenyladenosine. Dimethylallyl diphosphate + tRNA adenine <=> Diphosphate + tRNA containing 6-isopentenyladenosine (R01122, EC 2.5.1.75). Catalysed by tRNA dimethylallyltransferase: CPE1157.
Dimethylallyl diphosphate <=> 1-Hydroxy-2-methyl-2-butenyl 4-diphosphate. Dimethylallyl diphosphate + 2 Oxidized ferredoxin + H2O <=> 1-Hydroxy-2-methyl-2-butenyl 4-diphosphate + 2 Reduced ferredoxin + 2 H+ (R08210, EC 1.17.7.4). Catalysed by 4-hydroxy-3-methylbut-2-en-1-yl diphosphate reductase: CPE1085.
L-Histidine <=> Histamine. L-Histidine <=> Histamine + CO2 (R01167, EC 4.1.1.22). Catalysed by histidine decarboxylase: CPE0390.

The pathway described above: Biosynthesis of secondary metabolites - Clostridium perfringens 13
KEGG pathway cpe01110
Class: Pathway map
